AGORA2 Enterococcus faecalis SF21521: Vitamin B6 metabolism
Organism: Enterococcus faecalis SF21521
3 reactions and 4 genes.

- Water + O-Phospho-4-hydroxy-L-threonine -> 4-Hydroxy-L-threonine + hydrogenphosphate in the cytosol. 4-Hydroxy-L-threonine synthase (EC 4.2.3.1), encoded by UMU_RS13595. MetaNetX MNXR239.
- 4-Phospho-D-erythronate + Nicotinamide adenine dinucleotide <-> proton + Nicotinamide adenine dinucleotide - reduced + 2-Oxo-3-hydroxy-4-phosphobutanoate in the cytosol. Erythronate 4-phosphate (4per) dehydrogenase (EC 1.1.1.290), encoded by 1158668.3.2585_4.peg. MetaNetX MNXR4160.
- ATP + Pyridoxal -> ADP + proton + Pyridoxal 5-phosphate in the cytosol. Pyridoxal Kinase (EC 2.7.1.35), encoded by 1158668.3.1597_12.peg or 1158668.3.2922_12.peg. Rhea 10227; KEGG R00174; MetaNetX MNXR103361.

Genes: UMU_RS13595, 1158668.3.2585_4.peg, 1158668.3.1597_12.peg, 1158668.3.2922_12.peg